Transport, periplasmatic in Escherichia coli O111 H11 str CVM9553 (part 6 of 6)
Subsystem of AGORA2 Escherichia coli O111 H11 str CVM9553, a genome-scale metabolic model of Escherichia coli O111 H11 str CVM9553, version 2.01. It holds 1134 reactions.

reaction | equation | compartment | EC | gene rule | PMID
SCH 57871 Glucuronide diffusion extracellular to periplasm | SCH 57871 Glucuronide [extracellular space] <-> SCH 57871 Glucuronide [periplasm] | several | - | - | -
Glucuronate transport in via proton symport SCH 57871 Glucuronide, periplasmatic | proton [periplasm] + SCH 57871 Glucuronide [periplasm] -> proton [cytosol] + SCH 57871 Glucuronide [cytosol] | several | - | - | -
beta-glucuronidase reaction product export SCH 57871, periplasmatic | SCH 57871 [cytosol] -> SCH 57871 [periplasm] | several | - | - | -
SCH 57871 diffusion extracellular to periplasm | SCH 57871 [extracellular space] <-> SCH 57871 [periplasm] | several | - | - | -
selenite diffusion extracellular to periplasm | selenite [extracellular space] <-> selenite [periplasm] | several | - | - | -
selenate diffusion extracellular to periplasm | selenate [extracellular space] <-> selenate [periplasm] | several | - | - | -
D-serine diffusion extracellular to periplasm | D-serine [extracellular space] <-> D-serine [periplasm] | several | - | - | -
d_Serine transport via proton symport, periplasmatic | proton [periplasm] + D-serine [periplasm] <-> proton [cytosol] + D-serine [cytosol] | several | - | - | -
L-serine diffusion extracellular to periplasm | L-serine [extracellular space] <-> L-serine [periplasm] | several | - | - | -
Major Facilitator (Mfs) Tcdb:2.A.18.8.1, periplasmatic | proton [periplasm] + L-serine [periplasm] -> proton [cytosol] + L-serine [cytosol] | several | - | - | -
Major Facilitator (Mfs) Tcdb:2.A.1.44.1, periplasmatic | L-serine [periplasm] <-> L-serine [cytosol] | several | - | - | -
Nw 1689 Acyl Glucuronide diffusion extracellular to periplasm | Nw 1689 Acyl Glucuronide [extracellular space] <-> Nw 1689 Acyl Glucuronide [periplasm] | several | - | - | -
Glucuronate transport in via proton symport Nw 1689 Acyl Glucuronide, periplasmatic | proton [periplasm] + Nw 1689 Acyl Glucuronide [periplasm] -> proton [cytosol] + Nw 1689 Acyl Glucuronide [cytosol] | several | - | - | -
beta-glucuronidase reaction product export Nw 1689 (N-Dealkylated Safinamide), periplasmatic | Nw 1689 (N-Dealkylated Safinamide) [cytosol] -> Nw 1689 (N-Dealkylated Safinamide) [periplasm] | several | - | - | -
Nw 1689 (N-Dealkylated Safinamide) diffusion extracellular to periplasm | Nw 1689 (N-Dealkylated Safinamide) [extracellular space] <-> Nw 1689 (N-Dealkylated Safinamide) [periplasm] | several | - | - | -
Sulfathiazole Glucuronide diffusion extracellular to periplasm | Sulfathiazole Glucuronide [extracellular space] <-> Sulfathiazole Glucuronide [periplasm] | several | - | - | -
Glucuronate transport in via proton symport Sulfathiazole Glucuronide, periplasmatic | proton [periplasm] + Sulfathiazole Glucuronide [periplasm] -> proton [cytosol] + Sulfathiazole Glucuronide [cytosol] | several | - | - | -
beta-glucuronidase reaction product export Sulfathiazole, periplasmatic | Sulfathiazole [cytosol] -> Sulfathiazole [periplasm] | several | - | - | -
Sulfathiazole diffusion extracellular to periplasm | Sulfathiazole [extracellular space] <-> Sulfathiazole [periplasm] | several | - | - | -
Siroheme diffusion extracellular to periplasm | Siroheme [extracellular space] <-> Siroheme [periplasm] | several | - | - | -
Siroheme transport via ABC system, periplasmatic | ATP [cytosol] + Water [cytosol] + Siroheme [periplasm] -> ADP [cytosol] + proton [cytosol] + hydrogenphosphate [cytosol] + Siroheme [cytosol] | several | - | - | -
simvastatin-acyl-glucuronide diffusion extracellular to periplasm | simvastatin-acyl-glucuronide [extracellular space] <-> simvastatin-acyl-glucuronide [periplasm] | several | - | - | -
Glucuronate transport in via proton symport simvastatin-acyl-glucuronide, periplasmatic | proton [periplasm] + simvastatin-acyl-glucuronide [periplasm] -> proton [cytosol] + simvastatin-acyl-glucuronide [cytosol] | several | - | - | -
2-Sulfamoylacetylphenol Glucuronide diffusion extracellular to periplasm | 2-Sulfamoylacetylphenol Glucuronide [extracellular space] <-> 2-Sulfamoylacetylphenol Glucuronide [periplasm] | several | - | - | -
Glucuronate transport in via proton symport 2-Sulfamoylacetylphenol Glucuronide, periplasmatic | proton [periplasm] + 2-Sulfamoylacetylphenol Glucuronide [periplasm] -> proton [cytosol] + 2-Sulfamoylacetylphenol Glucuronide [cytosol] | several | - | - | -
beta-glucuronidase reaction product export 2-Sulfamoylacetylphenol, periplasmatic | 2-Sulfamoylacetylphenol [cytosol] -> 2-Sulfamoylacetylphenol [periplasm] | several | - | - | -
2-Sulfamoylacetylphenol diffusion extracellular to periplasm | 2-Sulfamoylacetylphenol [extracellular space] <-> 2-Sulfamoylacetylphenol [periplasm] | several | - | - | -
beta-glucuronidase reaction product export simvastatin dihydroxy acid form, periplasmatic | simvastatin dihydroxy acid form [cytosol] -> simvastatin dihydroxy acid form [periplasm] | several | - | - | -
simvastatin dihydroxy acid form diffusion extracellular to periplasm | simvastatin dihydroxy acid form [extracellular space] <-> simvastatin dihydroxy acid form [periplasm] | several | - | - | -
SN38 glucuronide diffusion extracellular to periplasm | SN38 glucuronide [extracellular space] <-> SN38 glucuronide [periplasm] | several | - | - | -
Glucuronate transport in via proton symport SN38 glucuronide, periplasmatic | proton [periplasm] + SN38 glucuronide [periplasm] -> proton [cytosol] + SN38 glucuronide [cytosol] | several | - | - | -
beta-glucuronidase reaction product export SN-38 (active metabolite of irinotecan), periplasmatic | SN-38 [cytosol] -> SN-38 [periplasm] | several | - | - | -
SN-38 diffusion extracellular to periplasm | SN-38 [extracellular space] <-> SN-38 [periplasm] | several | - | - | -
sulfate diffusion extracellular to periplasm | sulfate [extracellular space] <-> sulfate [periplasm] | several | - | - | -
sulfate transport in via proton symport, periplasmatic | proton [periplasm] + sulfate [periplasm] <-> proton [cytosol] + sulfate [cytosol] | several | - | - | -
sulfate transport via ABC system, periplasmatic | ATP [cytosol] + Water [cytosol] + sulfate [periplasm] -> ADP [cytosol] + proton [cytosol] + hydrogenphosphate [cytosol] + sulfate [cytosol] | several | 3.6.3.25 | - | -
Spermidine diffusion extracellular to periplasm | Spermidine [extracellular space] <-> Spermidine [periplasm] | several | - | - | -
spermidine transport via ABC system, periplasmatic | ATP [cytosol] + Water [cytosol] + Spermidine [periplasm] -> ADP [cytosol] + proton [cytosol] + hydrogenphosphate [cytosol] + Spermidine [cytosol] | several | 3.6.3.31 | - | -
Sulfinpyrazone Glucuronide diffusion extracellular to periplasm | Sulfinpyrazone Glucuronide [extracellular space] <-> Sulfinpyrazone Glucuronide [periplasm] | several | - | - | -
Glucuronate transport in via proton symport Sulfinpyrazone Glucuronide, periplasmatic | proton [periplasm] + Sulfinpyrazone Glucuronide [periplasm] -> proton [cytosol] + Sulfinpyrazone Glucuronide [cytosol] | several | - | - | -
Sulfinpyrazone Sulfone Glucuronide diffusion extracellular to periplasm | Sulfinpyrazone Sulfone Glucuronide [extracellular space] <-> Sulfinpyrazone Sulfone Glucuronide [periplasm] | several | - | - | -
Glucuronate transport in via proton symport Sulfinpyrazone Sulfone Glucuronide, periplasmatic | proton [periplasm] + Sulfinpyrazone Sulfone Glucuronide [periplasm] -> proton [cytosol] + Sulfinpyrazone Sulfone Glucuronide [cytosol] | several | - | - | -
beta-glucuronidase reaction product export Sulfinpyrazone Sulfone, periplasmatic | Sulfinpyrazone Sulfone [cytosol] -> Sulfinpyrazone Sulfone [periplasm] | several | - | - | -
Sulfinpyrazone Sulfone diffusion extracellular to periplasm | Sulfinpyrazone Sulfone [extracellular space] <-> Sulfinpyrazone Sulfone [periplasm] | several | - | - | -
beta-glucuronidase reaction product export Sulfinpyrazone, periplasmatic | Sulfinpyrazone [cytosol] -> Sulfinpyrazone [periplasm] | several | - | - | -
Sulfinpyrazone diffusion extracellular to periplasm | Sulfinpyrazone [extracellular space] <-> Sulfinpyrazone [periplasm] | several | - | - | -
Sitagliptin M3 (Ether Glucuronide Conjugate Of A Hydroxylated Derivative) diffusion extracellular to periplasm | Sitagliptin M3 (Ether Glucuronide Conjugate Of A Hydroxylated Derivative) [extracellular space] <-> Sitagliptin M3 (Ether Glucuronide Conjugate Of A Hydroxylated Derivative) [periplasm] | several | - | - | -
Glucuronate transport in via proton symport Sitagliptin M3 (Ether Glucuronide Conjugate Of A Hydroxylated Derivative), periplasm... <Preview truncated at 128 characters> | proton [periplasm] + Sitagliptin M3 (Ether Glucuronide Conjugate Of A Hydroxylated Derivative) [periplasm] -> proton [cytosol] + Sitagliptin M3 (Ether Glucuronide Conjugate Of A Hydroxylated Derivative) [cytosol] | several | - | - | -
Sitagliptin M4 (N-Carbomyl Glucuronide Conjugate) diffusion extracellular to periplasm | Sitagliptin M4 (N-Carbomyl Glucuronide Conjugate) [extracellular space] <-> Sitagliptin M4 (N-Carbomyl Glucuronide Conjugate) [periplasm] | several | - | - | -
Glucuronate transport in via proton symport Sitagliptin M4 (N-Carbomyl Glucuronide Conjugate), periplasmatic | proton [periplasm] + Sitagliptin M4 (N-Carbomyl Glucuronide Conjugate) [periplasm] -> proton [cytosol] + Sitagliptin M4 (N-Carbomyl Glucuronide Conjugate) [cytosol] | several | - | - | -
beta-glucuronidase reaction product export Sitagliptin, periplasmatic | Sitagliptin [cytosol] -> Sitagliptin [periplasm] | several | - | - | -
Sitagliptin diffusion extracellular to periplasm | Sitagliptin [extracellular space] <-> Sitagliptin [periplasm] | several | - | - | -
Sucrose diffusion extracellular to periplasm | Sucrose [extracellular space] <-> Sucrose [periplasm] | several | - | - | -
sucrose transport via PEP:Pyr PTS, periplasmatic | Phosphoenolpyruvate [cytosol] + Sucrose [periplasm] -> Pyruvate [cytosol] + Sucrose 6-phosphate [cytosol] | several | - | - | -
sulfoacetate diffusion extracellular to periplasm | sulfoacetate [extracellular space] <-> sulfoacetate [periplasm] | several | - | - | -
sulfoacetate transport via ABC system, periplasmatic | ATP [cytosol] + Water [cytosol] + sulfoacetate [periplasm] -> ADP [cytosol] + proton [cytosol] + hydrogenphosphate [cytosol] + sulfoacetate [cytosol] | several | - | - | -
S-4-Hydroxywarfarin Glucuronate diffusion extracellular to periplasm | S-4-Hydroxywarfarin Glucuronate [extracellular space] <-> S-4-Hydroxywarfarin Glucuronate [periplasm] | several | - | - | -
Glucuronate transport in via proton symport S-4-Hydroxywarfarin Glucuronate, periplasmatic | S-4-Hydroxywarfarin Glucuronate [periplasm] + proton [periplasm] -> S-4-Hydroxywarfarin Glucuronate [cytosol] + proton [cytosol] | several | - | - | -
beta-glucuronidase reaction product export S-4-Hydroxywarfarin, periplasmatic | S-4-Hydroxywarfarin [cytosol] -> S-4-Hydroxywarfarin [periplasm] | several | - | - | -
S-4-Hydroxywarfarin diffusion extracellular to periplasm | S-4-Hydroxywarfarin [extracellular space] <-> S-4-Hydroxywarfarin [periplasm] | several | - | - | -
S-6-Hydroxywarfarin Glucuronate diffusion extracellular to periplasm | S-6-Hydroxywarfarin Glucuronate [extracellular space] <-> S-6-Hydroxywarfarin Glucuronate [periplasm] | several | - | - | -
Glucuronate transport in via proton symport S-6-Hydroxywarfarin Glucuronate, periplasmatic | S-6-Hydroxywarfarin Glucuronate [periplasm] + proton [periplasm] -> S-6-Hydroxywarfarin Glucuronate [cytosol] + proton [cytosol] | several | - | - | -
beta-glucuronidase reaction product export S-6-Hydroxywarfarin, periplasmatic | S-6-Hydroxywarfarin [cytosol] -> S-6-Hydroxywarfarin [periplasm] | several | - | - | -
S-6-Hydroxywarfarin diffusion extracellular to periplasm | S-6-Hydroxywarfarin [extracellular space] <-> S-6-Hydroxywarfarin [periplasm] | several | - | - | -
D-Tagaturonate diffusion extracellular to periplasm | D-Tagaturonate [extracellular space] <-> D-Tagaturonate [periplasm] | several | - | - | -
D-Tagaturonate transport via ABC system, periplasmatic | ATP [cytosol] + Water [cytosol] + D-Tagaturonate [periplasm] -> ADP [cytosol] + proton [cytosol] + hydrogenphosphate [cytosol] + D-Tagaturonate [cytosol] | several | - | - | -
N-(2-Methyl-3-Chlorophenyl)-Anthranilic Acid diffusion extracellular to periplasm | N-(2-Methyl-3-Chlorophenyl)-Anthranilic Acid [extracellular space] <-> N-(2-Methyl-3-Chlorophenyl)-Anthranilic Acid [periplasm] | several | - | - | -
Glucuronate transport in via proton symport N-(2-Methyl-3-Chlorophenyl)-Anthranilic Acid, periplasmatic | proton [periplasm] + N-(2-Methyl-3-Chlorophenyl)-Anthranilic Acid [periplasm] -> proton [cytosol] + N-(2-Methyl-3-Chlorophenyl)-Anthranilic Acid [cytosol] | several | - | - | -
Taurine diffusion extracellular to periplasm | Taurine [extracellular space] <-> Taurine [periplasm] | several | - | - | -
taurine transport via ABC system, periplasmatic | ATP [cytosol] + Water [cytosol] + Taurine [periplasm] -> ADP [cytosol] + proton [cytosol] + hydrogenphosphate [cytosol] + Taurine [cytosol] | several | 3.6.3.36 | - | -
Troglitazone Glucuronide diffusion extracellular to periplasm | Troglitazone Glucuronide [extracellular space] <-> Troglitazone Glucuronide [periplasm] | several | - | - | -
Glucuronate transport in via proton symport Troglitazone Glucuronide, periplasmatic | proton [periplasm] + Troglitazone Glucuronide [periplasm] -> proton [cytosol] + Troglitazone Glucuronide [cytosol] | several | - | - | -
beta-glucuronidase reaction product export Troglitazone, periplasmatic | Troglitazone [cytosol] -> Troglitazone [periplasm] | several | - | - | -
Troglitazone diffusion extracellular to periplasm | Troglitazone [extracellular space] <-> Troglitazone [periplasm] | several | - | - | -
Tetrahydrofolate secretion, periplasmatic | 5,6,7,8-Tetrahydrofolate [cytosol] -> 5,6,7,8-Tetrahydrofolate [periplasm] | several | - | - | -
5,6,7,8-Tetrahydrofolate diffusion extracellular to periplasm | 5,6,7,8-Tetrahydrofolate [extracellular space] <-> 5,6,7,8-Tetrahydrofolate [periplasm] | several | - | - | -
Thiamin diffusion extracellular to periplasm | Thiamin [extracellular space] <-> Thiamin [periplasm] | several | - | - | -
thiamine transport via ABC system, periplasmatic | ATP [cytosol] + Water [cytosol] + Thiamin [periplasm] -> ADP [cytosol] + proton [cytosol] + hydrogenphosphate [cytosol] + Thiamin [cytosol] | several | - | - | -
Thiamine export via diffusion, periplasmatic | Thiamin [cytosol] -> Thiamin [periplasm] | several | - | - | -
L-threonine diffusion extracellular to periplasm | L-threonine [extracellular space] <-> L-threonine [periplasm] | several | - | - | -
L-threonine reversible transport via proton symport, periplasmatic | proton [periplasm] + L-threonine [periplasm] <-> proton [cytosol] + L-threonine [cytosol] | several | - | - | -
beta-glucuronidase reaction product export thiomethyl-sulphoxide-conjugate-acetaminophen, periplasmatic | thiomethyl-sulphoxide-conjugate-acetaminophen [cytosol] -> thiomethyl-sulphoxide-conjugate-acetaminophen [periplasm] | several | - | - | -
thiomethyl-sulphoxide-conjugate-acetaminophen diffusion extracellular to periplasm | thiomethyl-sulphoxide-conjugate-acetaminophen [extracellular space] <-> thiomethyl-sulphoxide-conjugate-acetaminophen [periplasm] | several | - | - | -
Thymidine diffusion extracellular to periplasm | Thymidine [extracellular space] <-> Thymidine [periplasm] | several | - | - | -
Thymidine Transport in via Proton Symport Reversible, periplasmatic | proton [periplasm] + Thymidine [periplasm] <-> proton [cytosol] + Thymidine [cytosol] | several | - | - | -
Thymidine Transport in via Sodium Symport, periplasmatic | Sodium [periplasm] + Thymidine [periplasm] -> Sodium [cytosol] + Thymidine [cytosol] | several | - | - | -
beta-glucuronidase reaction product export Tolfenamic Acid 1A, periplasmatic | Tolfenamic Acid 1A [cytosol] -> Tolfenamic Acid 1A [periplasm] | several | - | - | -
Tolfenamic Acid 1A diffusion extracellular to periplasm | Tolfenamic Acid 1A [extracellular space] <-> Tolfenamic Acid 1A [periplasm] | several | - | - | -
beta-glucuronidase reaction product export Tolfenamic Acid 1B, periplasmatic | Tolfenamic Acid 1B [cytosol] -> Tolfenamic Acid 1B [periplasm] | several | - | - | -
Tolfenamic Acid 1B diffusion extracellular to periplasm | Tolfenamic Acid 1B [extracellular space] <-> Tolfenamic Acid 1B [periplasm] | several | - | - | -
beta-glucuronidase reaction product export Tolfenamic Acid 1X, periplasmatic | Tolfenamic Acid 1X [cytosol] -> Tolfenamic Acid 1X [periplasm] | several | - | - | -
Tolfenamic Acid 1X diffusion extracellular to periplasm | Tolfenamic Acid 1X [extracellular space] <-> Tolfenamic Acid 1X [periplasm] | several | - | - | -
beta-glucuronidase reaction product export Tolfenamic Acid 2A, periplasmatic | Tolfenamic Acid 2A [cytosol] -> Tolfenamic Acid 2A [periplasm] | several | - | - | -
Tolfenamic Acid 2A diffusion extracellular to periplasm | Tolfenamic Acid 2A [extracellular space] <-> Tolfenamic Acid 2A [periplasm] | several | - | - | -
beta-glucuronidase reaction product export Tolfenamic Acid 2, periplasmatic | Tolfenamic Acid 2 [cytosol] -> Tolfenamic Acid 2 [periplasm] | several | - | - | -
Tolfenamic Acid 2 diffusion extracellular to periplasm | Tolfenamic Acid 2 [extracellular space] <-> Tolfenamic Acid 2 [periplasm] | several | - | - | -
beta-glucuronidase reaction product export Tolfenamic Acid 3, periplasmatic | Tolfenamic Acid 3 [cytosol] -> Tolfenamic Acid 3 [periplasm] | several | - | - | -
Tolfenamic Acid 3 diffusion extracellular to periplasm | Tolfenamic Acid 3 [extracellular space] <-> Tolfenamic Acid 3 [periplasm] | several | - | - | -
beta-glucuronidase reaction product export Tolfenamic Acid 4, periplasmatic | Tolfenamic Acid 4 [cytosol] -> Tolfenamic Acid 4 [periplasm] | several | - | - | -
Tolfenamic Acid 4 diffusion extracellular to periplasm | Tolfenamic Acid 4 [extracellular space] <-> Tolfenamic Acid 4 [periplasm] | several | - | - | -
N-(2-Hydroxymethyl-3-Chlorophenyl)-Anthranilic Acid  diffusion extracellular to periplasm | N-(2-Hydroxymethyl-3-Chlorophenyl)-Anthranilic Acid [extracellular space] <-> N-(2-Hydroxymethyl-3-Chlorophenyl)-Anthranilic Acid [periplasm] | several | - | - | -
Glucuronate transport in via proton symport N-(2-Hydroxymethyl-3-Chlorophenyl)-Anthranilic Acid, periplasmatic | proton [periplasm] + N-(2-Hydroxymethyl-3-Chlorophenyl)-Anthranilic Acid [periplasm] -> proton [cytosol] + N-(2-Hydroxymethyl-3-Chlorophenyl)-Anthranilic Acid [cytosol] | several | - | - | -
N-(2-Hydroxymethyl-3-Chloro-4-Hydroxyphenyl)-Anthranilic Acid  diffusion extracellular to periplasm | N-(2-Hydroxymethyl-3-Chloro-4-Hydroxyphenyl)-Anthranilic Acid [extracellular space] <-> N-(2-Hydroxymethyl-3-Chloro-4-Hydroxyphenyl)-Anthranilic Acid [periplasm] | several | - | - | -
Glucuronate transport in via proton symport N-(2-Hydroxymethyl-3-Chloro-4-Hydroxyphenyl)-Anthranilic Acid, periplasmatic | proton [periplasm] + N-(2-Hydroxymethyl-3-Chloro-4-Hydroxyphenyl)-Anthranilic Acid [periplasm] -> proton [cytosol] + N-(2-Hydroxymethyl-3-Chloro-4-Hydroxyphenyl)-Anthranilic Acid [cytosol] | several | - | - | -
N-(2-Formyl-3-Chlorophenyl) Anthranilic Acid  diffusion extracellular to periplasm | N-(2-Formyl-3-Chlorophenyl) Anthranilic Acid [extracellular space] <-> N-(2-Formyl-3-Chlorophenyl) Anthranilic Acid [periplasm] | several | - | - | -
Glucuronate transport in via proton symport N-(2-Formyl-3-Chlorophenyl) Anthranilic Acid, periplasmatic | proton [periplasm] + N-(2-Formyl-3-Chlorophenyl) Anthranilic Acid [periplasm] -> proton [cytosol] + N-(2-Formyl-3-Chlorophenyl) Anthranilic Acid [cytosol] | several | - | - | -
Tolfenamic Acid M4A diffusion extracellular to periplasm | Tolfenamic Acid M4A [extracellular space] <-> Tolfenamic Acid M4A [periplasm] | several | - | - | -
Glucuronate transport in via proton symport Tolfenamic Acid M4A, periplasmatic | proton [periplasm] + Tolfenamic Acid M4A [periplasm] -> proton [cytosol] + Tolfenamic Acid M4A [cytosol] | several | - | - | -
N-(2-Methyl-3- Chloro-4-Hydroxyphenyl)-Anthranilic Acid  diffusion extracellular to periplasm | N-(2-Methyl-3- Chloro-4-Hydroxyphenyl)-Anthranilic Acid [extracellular space] <-> N-(2-Methyl-3- Chloro-4-Hydroxyphenyl)-Anthranilic Acid [periplasm] | several | - | - | -
Glucuronate transport in via proton symport N-(2-Methyl-3- Chloro-4-Hydroxyphenyl)-Anthranilic Acid, periplasmatic | proton [periplasm] + N-(2-Methyl-3- Chloro-4-Hydroxyphenyl)-Anthranilic Acid [periplasm] -> proton [cytosol] + N-(2-Methyl-3- Chloro-4-Hydroxyphenyl)-Anthranilic Acid [cytosol] | several | - | - | -
Tolfenamic Acid M5A diffusion extracellular to periplasm | Tolfenamic Acid M5A [extracellular space] <-> Tolfenamic Acid M5A [periplasm] | several | - | - | -
Glucuronate transport in via proton symport Tolfenamic Acid M5A, periplasmatic | proton [periplasm] + Tolfenamic Acid M5A [periplasm] -> proton [cytosol] + Tolfenamic Acid M5A [cytosol] | several | - | - | -
Tolfenamic Acid M5B diffusion extracellular to periplasm | Tolfenamic Acid M5B [extracellular space] <-> Tolfenamic Acid M5B [periplasm] | several | - | - | -
Glucuronate transport in via proton symport Tolfenamic Acid M5B, periplasmatic | proton [periplasm] + Tolfenamic Acid M5B [periplasm] -> proton [cytosol] + Tolfenamic Acid M5B [cytosol] | several | - | - | -
N-(2-Methyl-3-Chloro-5-Hydroxyphenyl)-Anthranilic Acid  diffusion extracellular to periplasm | N-(2-Methyl-3-Chloro-5-Hydroxyphenyl)-Anthranilic Acid [extracellular space] <-> N-(2-Methyl-3-Chloro-5-Hydroxyphenyl)-Anthranilic Acid [periplasm] | several | - | - | -
Glucuronate transport in via proton symport N-(2-Methyl-3-Chloro-5-Hydroxyphenyl)-Anthranilic Acid, periplasmatic | proton [periplasm] + N-(2-Methyl-3-Chloro-5-Hydroxyphenyl)-Anthranilic Acid [periplasm] -> proton [cytosol] + N-(2-Methyl-3-Chloro-5-Hydroxyphenyl)-Anthranilic Acid [cytosol] | several | - | - | -
beta-glucuronidase reaction product export N-(2-Methyl-3-Chloro-5-Hydroxyphenyl)-Anthranilic Acid, periplasmatic | N-(2-Methyl-3-Chloro-5-Hydroxyphenyl)-Anthranilic Acid [cytosol] -> N-(2-Methyl-3-Chloro-5-Hydroxyphenyl)-Anthranilic Acid [periplasm] | several | - | - | -
N-(2-Carboxy-3-Chlorophenyl)-Anthranilic Acid  diffusion extracellular to periplasm | N-(2-Carboxy-3-Chlorophenyl)-Anthranilic Acid [extracellular space] <-> N-(2-Carboxy-3-Chlorophenyl)-Anthranilic Acid [periplasm] | several | - | - | -
Glucuronate transport in via proton symport N-(2-Carboxy-3-Chlorophenyl)-Anthranilic Acid, periplasmatic | proton [periplasm] + N-(2-Carboxy-3-Chlorophenyl)-Anthranilic Acid [periplasm] -> proton [cytosol] + N-(2-Carboxy-3-Chlorophenyl)-Anthranilic Acid [cytosol] | several | - | - | -
N-(2-Methyl-3-Chloro-4-Metoxyphenyl)-Anthranilic Acid  diffusion extracellular to periplasm | N-(2-Methyl-3-Chloro-4-Metoxyphenyl)-Anthranilic Acid [extracellular space] <-> N-(2-Methyl-3-Chloro-4-Metoxyphenyl)-Anthranilic Acid [periplasm] | several | - | - | -
Glucuronate transport in via proton symport N-(2-Methyl-3-Chloro-4-Metoxyphenyl)-Anthranilic Acid, periplasmatic | proton [periplasm] + N-(2-Methyl-3-Chloro-4-Metoxyphenyl)-Anthranilic Acid [periplasm] -> proton [cytosol] + N-(2-Methyl-3-Chloro-4-Metoxyphenyl)-Anthranilic Acid [cytosol] | several | - | - | -
beta-glucuronidase reaction product export Tolfenamic Acid, periplasmatic | Tolfenamic Acid [cytosol] -> Tolfenamic Acid [periplasm] | several | - | - | -
Tolfenamic Acid diffusion extracellular to periplasm | Tolfenamic Acid [extracellular space] <-> Tolfenamic Acid [periplasm] | several | - | - | -
Telmisartan Glucuronide diffusion extracellular to periplasm | Telmisartan Glucuronide [extracellular space] <-> Telmisartan Glucuronide [periplasm] | several | - | - | -
Glucuronate transport in via proton symport Telmisartan Glucuronide, periplasmatic | proton [periplasm] + Telmisartan Glucuronide [periplasm] -> proton [cytosol] + Telmisartan Glucuronide [cytosol] | several | - | - | -
beta-glucuronidase reaction product export Telmisartan, periplasmatic | Telmisartan [cytosol] -> Telmisartan [periplasm] | several | - | - | -
Telmisartan diffusion extracellular to periplasm | Telmisartan [extracellular space] <-> Telmisartan [periplasm] | several | - | - | -
beta-glucuronidase reaction product export thiomethyl-conjugate-acetaminophen, periplasmatic | thiomethyl-conjugate-acetaminophen [cytosol] -> thiomethyl-conjugate-acetaminophen [periplasm] | several | - | - | -
thiomethyl-conjugate-acetaminophen diffusion extracellular to periplasm | thiomethyl-conjugate-acetaminophen [extracellular space] <-> thiomethyl-conjugate-acetaminophen [periplasm] | several | - | - | -
Trimethylamine N-oxide diffusion extracellular to periplasm | Trimethylamine N-oxide [extracellular space] <-> Trimethylamine N-oxide [periplasm] | several | - | - | -
trimethylamine diffusion extracellular to periplasm | trimethylamine [extracellular space] <-> trimethylamine [periplasm] | several | - | - | -
Tolcapone N-Acetyl Amino Glucuronide diffusion extracellular to periplasm | Tolcapone N-Acetyl Amino Glucuronide [extracellular space] <-> Tolcapone N-Acetyl Amino Glucuronide [periplasm] | several | - | - | -
Glucuronate transport in via proton symport Tolcapone N-Acetyl Amino Glucuronide, periplasmatic | proton [periplasm] + Tolcapone N-Acetyl Amino Glucuronide [periplasm] -> proton [cytosol] + Tolcapone N-Acetyl Amino Glucuronide [cytosol] | several | - | - | -
beta-glucuronidase reaction product export Tolcapone N-Acetyl Amino Metabolite, periplasmatic | Tolcapone N-Acetyl Amino Metabolite [cytosol] -> Tolcapone N-Acetyl Amino Metabolite [periplasm] | several | - | - | -
Tolcapone N-Acetyl Amino Metabolite diffusion extracellular to periplasm | Tolcapone N-Acetyl Amino Metabolite [extracellular space] <-> Tolcapone N-Acetyl Amino Metabolite [periplasm] | several | - | - | -
Tolcapone Amine Glucuronide diffusion extracellular to periplasm | Tolcapone Amine Glucuronide [extracellular space] <-> Tolcapone Amine Glucuronide [periplasm] | several | - | - | -
Glucuronate transport in via proton symport Tolcapone Amine Glucuronide, periplasmatic | proton [periplasm] + Tolcapone Amine Glucuronide [periplasm] -> proton [cytosol] + Tolcapone Amine Glucuronide [cytosol] | several | - | - | -
beta-glucuronidase reaction product export Tolcapone Amine Derivative, periplasmatic | Tolcapone Amine Derivative [cytosol] -> Tolcapone Amine Derivative [periplasm] | several | - | - | -
Tolcapone Amine Derivative diffusion extracellular to periplasm | Tolcapone Amine Derivative [extracellular space] <-> Tolcapone Amine Derivative [periplasm] | several | - | - | -
Tolcapone 3-Beta-D-Glucuronide diffusion extracellular to periplasm | Tolcapone 3-Beta-D-Glucuronide [extracellular space] <-> Tolcapone 3-Beta-D-Glucuronide [periplasm] | several | - | - | -
Glucuronate transport in via proton symport Tolcapone 3-Beta-D-Glucuronide, periplasmatic | proton [periplasm] + Tolcapone 3-Beta-D-Glucuronide [periplasm] -> proton [cytosol] + Tolcapone 3-Beta-D-Glucuronide [cytosol] | several | - | - | -
beta-glucuronidase reaction product export Tolcapone?Ñ?è, periplasmatic | Tolcapone [cytosol] -> Tolcapone [periplasm] | several | - | - | -
Tolcapone?Ñ?è diffusion extracellular to periplasm | Tolcapone [extracellular space] <-> Tolcapone [periplasm] | several | - | - | -
beta-glucuronidase reaction product export Tempol Hydroxylamine, periplasmatic | Tempol Hydroxylamine [cytosol] -> Tempol Hydroxylamine [periplasm] | several | - | - | -
Tempol Hydroxylamine diffusion extracellular to periplasm | Tempol Hydroxylamine [extracellular space] <-> Tempol Hydroxylamine [periplasm] | several | - | - | -
Tempol 1-O-Glucuronide And 4-O-Glucoside diffusion extracellular to periplasm | Tempol 1-O-Glucuronide And 4-O-Glucoside [extracellular space] <-> Tempol 1-O-Glucuronide And 4-O-Glucoside [periplasm] | several | - | - | -
Glucuronate transport in via proton symport Tempol 1-O-Glucuronide And 4-O-Glucoside, periplasmatic | proton [periplasm] + Tempol 1-O-Glucuronide And 4-O-Glucoside [periplasm] -> proton [cytosol] + Tempol 1-O-Glucuronide And 4-O-Glucoside [cytosol] | several | - | - | -
Tempol 4-O-Glucuronide diffusion extracellular to periplasm | Tempol 4-O-Glucuronide [extracellular space] <-> Tempol 4-O-Glucuronide [periplasm] | several | - | - | -
Glucuronate transport in via proton symport Tempol 4-O-Glucuronide, periplasmatic | proton [periplasm] + Tempol 4-O-Glucuronide [periplasm] -> proton [cytosol] + Tempol 4-O-Glucuronide [cytosol] | several | - | - | -
beta-glucuronidase reaction product export Tempol 4-O-Glucoside, periplasmatic | Tempol 4-O-Glucoside [cytosol] -> Tempol 4-O-Glucoside [periplasm] | several | - | - | -
Tempol 4-O-Glucoside diffusion extracellular to periplasm | Tempol 4-O-Glucoside [extracellular space] <-> Tempol 4-O-Glucoside [periplasm] | several | - | - | -
Trehalose diffusion extracellular to periplasm | Trehalose [extracellular space] <-> Trehalose [periplasm] | several | - | - | -
trehalose transport via PEP:Pyr PTS, periplasmatic | Phosphoenolpyruvate [cytosol] + Trehalose [periplasm] -> Pyruvate [cytosol] + alpha,alpha-Trehalose 6-phosphate [cytosol] | several | 2.7.1.69 | - | -
L-tryptophan diffusion extracellular to periplasm | L-tryptophan [extracellular space] <-> L-tryptophan [periplasm] | several | - | - | -
L-tryptophan reversible transport via proton symport, periplasmatic | proton [periplasm] + L-tryptophan [periplasm] <-> proton [cytosol] + L-tryptophan [cytosol] | several | - | - | -
thiomethyl-sulphoxide-acetaminophen-glucuronide diffusion extracellular to periplasm | thiomethyl-sulphoxide-acetaminophen-glucuronide [extracellular space] <-> thiomethyl-sulphoxide-acetaminophen-glucuronide [periplasm] | several | - | - | -
Glucuronate transport in via proton symport thiomethyl-sulphoxide-acetaminophen-glucuronide, periplasmatic | proton [periplasm] + thiomethyl-sulphoxide-acetaminophen-glucuronide [periplasm] -> proton [cytosol] + thiomethyl-sulphoxide-acetaminophen-glucuronide [cytosol] | several | - | - | -
thiosulfate(2-) diffusion extracellular to periplasm | thiosulfate(2-) [extracellular space] <-> thiosulfate(2-) [periplasm] | several | - | - | -
thiosulfate transport via ABC system, periplasmatic | ATP [cytosol] + Water [cytosol] + thiosulfate(2-) [periplasm] -> ADP [cytosol] + proton [cytosol] + hydrogenphosphate [cytosol] + thiosulfate(2-) [cytosol] | several | 3.6.3.25 | - | -
tetradecanoate (n-C14:0) diffusion extracellular to periplasm | tetradecanoate (n-C14:0) [extracellular space] <-> tetradecanoate (n-C14:0) [periplasm] | several | - | - | -
Tetradecanoate transport via proton symport, periplasmatic | proton [periplasm] + tetradecanoate (n-C14:0) [periplasm] -> proton [cytosol] + tetradecanoate (n-C14:0) [cytosol] | several | - | - | -
L-tyrosine diffusion extracellular to periplasm | L-tyrosine [extracellular space] <-> L-tyrosine [periplasm] | several | - | - | -
L-tyrosine reversible transport via proton symport, periplasmatic | proton [periplasm] + L-tyrosine [periplasm] <-> proton [cytosol] + L-tyrosine [cytosol] | several | - | - | -
uracil diffusion extracellular to periplasm | uracil [extracellular space] <-> uracil [periplasm] | several | - | - | -
uracil transport in via proton symport, periplasmatic | proton [periplasm] + uracil [periplasm] -> proton [cytosol] + uracil [cytosol] | several | - | - | -
Uridine diffusion extracellular to periplasm | Uridine [extracellular space] <-> Uridine [periplasm] | several | - | - | -
Uridine Transport in via Proton Symport Reversible, periplasmatic | proton [periplasm] + Uridine [periplasm] <-> proton [cytosol] + Uridine [cytosol] | several | - | - | -
Uridine Transport in via Sodium Symport, periplasmatic | Sodium [periplasm] + Uridine [periplasm] -> Sodium [cytosol] + Uridine [cytosol] | several | - | - | -
L-valine diffusion extracellular to periplasm | L-valine [extracellular space] <-> L-valine [periplasm] | several | - | - | -
L-valine transport via ABC system, periplasmatic | ATP [cytosol] + Water [cytosol] + L-valine [periplasm] -> ADP [cytosol] + proton [cytosol] + hydrogenphosphate [cytosol] + L-valine [cytosol] | several | - | - | -
L-valine reversible transport via proton symport, periplasmatic | proton [periplasm] + L-valine [periplasm] <-> proton [cytosol] + L-valine [cytosol] | several | - | - | -
Xanthine diffusion extracellular to periplasm | Xanthine [extracellular space] <-> Xanthine [periplasm] | several | - | - | -
xanthine transport in via proton symport, periplasmatic | proton [periplasm] + Xanthine [periplasm] -> proton [cytosol] + Xanthine [cytosol] | several | - | - | -
xanthosine diffusion extracellular to periplasm | xanthosine [extracellular space] <-> xanthosine [periplasm] | several | - | - | -
Xanthosine transport via proton symport (periplasm), periplasmatic | proton [periplasm] + xanthosine [periplasm] <-> proton [cytosol] + xanthosine [cytosol] | several | - | - | -
aldehydo-D-xylose diffusion extracellular to periplasm | aldehydo-D-xylose [extracellular space] <-> aldehydo-D-xylose [periplasm] | several | - | - | -
D-xylose transport via ABC system, periplasmatic | ATP [cytosol] + Water [cytosol] + aldehydo-D-xylose [periplasm] -> ADP [cytosol] + proton [cytosol] + hydrogenphosphate [cytosol] + aldehydo-D-xylose [cytosol] | several | - | - | -
D-Xylose Reversible Transport, periplasmatic | aldehydo-D-xylose [periplasm] <-> aldehydo-D-xylose [cytosol] | several | - | - | -
Zinc diffusion extracellular to periplasm | Zinc [extracellular space] <-> Zinc [periplasm] | several | - | - | -
zinc transport via ABC system, periplasmatic | ATP [cytosol] + Water [cytosol] + Zinc [periplasm] -> ADP [cytosol] + proton [cytosol] + hydrogenphosphate [cytosol] + Zinc [cytosol] | several | 3.6.3.5 | - | -